Organism: Saccharomyces cerevisiae
Category: Metabolic

Reactions:
1. Hydrogen Ion + Glycerone phosphate + NADPH => NADP + Glycerol 3-phosphate
2. (2E)-Hexadecenoyl-CoA + Glycerol 3-phosphate => Coenzyme A + 1-palmitoylglycerol 3-phosphate; catalysed by Glycerol-3-phosphate O-acyltransferase (GPT2, SCT1)
3. Palmityl-CoA + 1-palmitoylglycerol 3-phosphate => Coenzyme A + PA(15:1(11Z)/16:1(9Z)); catalysed by oleoyl-CoA: lysophosphatidate acyltransferase (LOA1, ALE1, TGL4, SLC1, TGL5)
4. Transport: PA(15:1(11Z)/16:1(9Z)) [Mitochondrial Outer Membrane] => PA(15:1(11Z)/16:1(9Z)) [Inner Membrane]; transporter: Ups1/Mdm35p heterodimer (UPS1, MDM35)
5. Transport: PA(15:1(11Z)/16:1(9Z)) [Endoplasmic Reticulum] => PA(15:1(11Z)/16:1(9Z)) [Mitochondrial Outer Membrane]; transporter: ERMES COMPLEX (MMM1, MDM12, MDM10, MDM34)
6. PA(15:1(11Z)/16:1(9Z)) + Cytidine triphosphate + Hydrogen Ion => CDP-DG(15:1(11Z)/16:1(9Z)) + Pyrophosphate; catalysed by Phosphatidate cytidylyltransferase (CDS1, TAM41); EC 2.7.7.41
7. CDP-DG(15:1(11Z)/16:1(9Z)) + Glycerol 3-phosphate => Cytidine monophosphate + Hydrogen Ion + PGP(15:1(11Z)/16:1(9Z)); catalysed by CDP-diacylglycerol--glycerol-3-phosphate 3-phosphatidyltransferase (PGS1); EC 2.7.8.5
8. Water + PGP(15:1(11Z)/16:1(9Z)) => PG(15:1(11Z)/16:1(9Z)) + Phosphate; catalysed by Phosphatidylglycerophosphatase GEP4, mitochondrial (GEP4); EC 3.1.3.27
9. CDP-DG(18:0/23:1(11Z)) + PG(15:1(11Z)/16:1(9Z)) => Cytidine monophosphate + Hydrogen Ion + CL(15:1(11Z)/16:1(9Z)/18:0/23:1(11Z)); catalysed by Cardiolipin synthase (CMP-forming) (CRD1); EC 2.7.8.41
10. CL(15:1(11Z)/16:1(9Z)/18:0/23:1(11Z)) => CL(15:1(11Z)/16:1(9Z)/18:0/23:1(11Z)) (the change is not specified)
11. CL(15:1(11Z)/16:1(9Z)/18:0/23:1(11Z)) => 1-MLCL(0:0/16:0/16:0/16:0); catalysed by lipase Cldp1 (CENPK1137D_3078)
12. 1-MLCL(0:0/16:0/16:0/16:0) => 2-MLCL(16:0/16:0/16:0/0:0)
13. 2-MLCL(16:0/16:0/16:0/0:0) => 2-MLCL(16:0/16:0/16:0/0:0) (the change is not specified)
14. 2-MLCL(16:0/16:0/16:0/0:0) => CL(15:1(11Z)/16:1(9Z)/18:0/23:1(11Z)); catalysed by transacylase Taz1p (CENPK1137D_1833)

Proteins:
Glycerol-3-phosphate O-acyltransferase 2 (GPT2, P36148); Glycerol-3-phosphate O-acyltransferase 1 (SCT1, P32784); acyl-CoA:lyso-phospholipid acyltransferase (ALE1, Q08548); Probable 1-acyl-sn-glycerol-3-phosphate acyltransferase (SLC1, P33333); Lipase 4 (TGL4, P36165); Lysophosphatidic acid:oleoyl-CoA acyltransferase 1 (LOA1, Q06508); Lipase 5 (TGL5, Q12043); CDP-diacylglycerol--glycerol-3-phosphate 3-phosphatidyltransferase (PGS1, P25578); Phosphatidate cytidylyltransferase, mitochondrial (TAM41, P53230); Phosphatidylglycerophosphatase GEP4, mitochondrial (GEP4, P38812); Protein UPS1, mitochondrial (UPS1, Q05776); Mitochondrial distribution and morphology protein 34 (MDM34, P53083); Phosphatidate cytidylyltransferase (CDS1, P38221); Mitochondrial distribution and morphology protein 35 (MDM35, O60200); Maintenance of mitochondrial morphology protein 1 (MMM1, P41800); Mitochondrial distribution and morphology protein 10 (MDM10, P18409); Mitochondrial distribution and morphology protein 12 (MDM12, Q92328); Cardiolipin synthase (CMP-forming) (CRD1, Q07560); lipase Cldp1 (CENPK1137D_3078, N1P9W4); transacylase Taz1p (CENPK1137D_1833, N1NWI7)

Metabolites:
(2E)-Hexadecenoyl-CoA; 1-MLCL(0:0/16:0/16:0/16:0); 1-palmitoylglycerol 3-phosphate; 2-MLCL(16:0/16:0/16:0/0:0); CDP-DG(15:1(11Z)/16:1(9Z)); CDP-DG(18:0/23:1(11Z)); CL(15:1(11Z)/16:1(9Z)/18:0/23:1(11Z)); Coenzyme A; Cytidine monophosphate; Cytidine triphosphate; Glycerol 3-phosphate; Glycerone phosphate; Hydrogen Ion; NADP; NADPH; PA(15:1(11Z)/16:1(9Z)); PG(15:1(11Z)/16:1(9Z)); PGP(15:1(11Z)/16:1(9Z)); Palmityl-CoA; Phosphate; Pyrophosphate; Water

Summary:
The biosynthesis of cardiolipin (CL) begins in the endoplasmic reticulum. Glycerone phosphate interacts with an NADPH resulting in the release of NADP and glycerol 3-phosphate. Glycerol 3-phosphate reacts with glycerol-3-phosphate O-acyltransferase resulting in the release of 1-acyl-sn-glycerol 3-phosphate (lysophosphatidic acid or LysoPA). The resulting compound reacts with an acyl-CoA via lysophosphatidate acyltransferase, resulting in the release of a phosphatidic acid (PA or 1,2-diacyl-sn-glycerol 3-phosphate). Phosphatidic acid is transported to the mitochondrial outer membrane. Once in, it gets transported into the mitochondrial inner membrane. The phosphatidic acid reacts with cytidine triphosphate through a phosphatidate cytidyltransferase resulting in the release of a CDP-diacylglycerol (CDP-DG). The resulting compound reacts with a glycerol 3-phosphate through a CDP-diacylglycerol-glycerol-3-phosphate 3-phosphatidyltransferase resulting in the release of cytidine monophosphate and phosphatidylglycerophosphate (PGP). PGP reacts with phosphatidylglycerophosphatase GEP4 resulting in the release of phosphatidylglycerol (PG). PG reacts with a CDP-DG through a cardiolipin synthase resulting in the release of CL and cytidine monophosphate. Cardiolipin remodelling begins with the removal of an acyl chain to form 1-monolysocardiolipin (1-MLCL) via the lipase Cld1p. This is followed by the enzyme Taz1p transferring an acyl chain from a phospholipid (e.g. phosphatidylcholine) to reform cardiolipin.

Pathway: Cardiolipin Biosynthesis CL(15:1(11Z)/16:1(9Z)/18:0/23:1(11Z)) (SMP0011218, PW012076)